choline biosynthesis I in an organism or community that the file does not name
Subsystem of output (mishakula-group/BioEMMA_article), a genome-scale metabolic model of an organism or community that the file does not name. It holds 5 reactions and 2 genes.

1. Phosphoethanolamine phosphohydrolase (rxn04683_c0), EC 3.1.3.75
   H2O + Phosphoethanolamine → Phosphate + Aminoethanol  (cytosol)
   Genes: GJPNBCKF_02455

2. Phosphocholine phosphohydrolase (rxn04684_c0), EC 3.1.3.75
   H2O + Phosphocholine → Phosphate + Choline  (cytosol)
   Genes: GJPNBCKF_02455

3. S-Adenosyl-L-methionine:ethanolamine-phosphate N-methyltransferase (rxn01478_c0), EC 2.1.1.103
   S-Adenosyl-L-methionine + Phosphoethanolamine ⇌ H+ + S-Adenosyl-homocysteine + N-Methylethanolamine phosphate  (cytosol)
   Genes: GJPNBCKF_02213

4. S-Adenosyl-L-methionine:phosphodimethylethanolamine N-methyltransferase (rxn04682_c0), EC 2.1.1.103
   H+ + S-Adenosyl-homocysteine + Phosphocholine → S-Adenosyl-L-methionine + Phosphodimethylethanolamine  (cytosol)
   Genes: GJPNBCKF_02213

5. S-Adenosyl-L-methionine:methylethanolamine phosphate N-methyltransferase (rxn04681_c0), EC 2.1.1.103
   S-Adenosyl-L-methionine + N-Methylethanolamine phosphate → H+ + S-Adenosyl-homocysteine + Phosphodimethylethanolamine  (cytosol)
   Genes: GJPNBCKF_02213

Genes: GJPNBCKF_02213, GJPNBCKF_02455